Cardiolipin Biosynthesis CL(i-13:0/18:2(9Z,11Z)/i-13:0/i-14:0) (SMP0055072, PW055980)

Organism: Homo sapiens
Category: Disease

Summary:
Cardiolipin (CL) is an important component of the inner mitochondrial membrane where it constitutes about 20% of the total lipid composition. It is essential for the optimal function of numerous enzymes that are involved in mitochondrial energy metabolism. (Wikipedia) Cardiolipin biosynthesis occurs mainly in the mitochondria, but there also exists an alternative synthesis route for CDP-diacylglycerol that takes place in the endoplasmic reticulum. This second route may supplement this pathway. All membrane-localized enzymes are coloured dark green in the image. First, dihydroxyacetone phosphate (or glycerone phosphate) from glycolysis is used by the cytosolic enzyme glycerol-3-phosphate dehydrogenase [NAD(+)] to synthesize sn-glycerol 3-phosphate. Second, the mitochondrial outer membrane enzyme glycerol-3-phosphate acyltransferase esterifies an acyl-group to the sn-1 position of sn-glycerol 3-phosphate to form 1-acyl-sn-glycerol 3-phosphate (lysophosphatidic acid or LPA). Third, the enzyme 1-acyl-sn-glycerol-3-phosphate acyltransferase converts LPA into phosphatidic acid (PA or 1,2-diacyl-sn-glycerol 3-phosphate) by esterifying an acyl-group to the sn-2 position of the glycerol backbone. PA is then transferred to the inner mitochondrial membrane to continue cardiolipin synthesis. Fourth, magnesium-dependent phosphatidate cytidylyltransferase catalyzes the conversion of PA into CDP-diacylglycerol. Fifth, CDP-diacylglycerol--glycerol-3-phosphate 3-phosphatidyltransferase synthesizes phosphatidylglycerophosphate (PGP). Sixth, phosphatidylglycerophosphatase and protein-tyrosine phosphatase dephosphorylates PGP to form phosphatidylglycerol (PG). Last, cardiolipin synthase catalyzes the synthesis of cardiolipin by transferring a phosphatidyl group from a second CDP-diacylglycerol to PG. It requires a divalent metal cation cofactor. Newly synthesized cardiolipins undergo remodeling, a process carried out by the enzyme tafazzin. A mutated tafazzin gene disrupts this post-synthetic remodeling and causes Barth syndrome (BTHS), an X-linked human disease (PMID: 16973164). BTHS patients seem to lack acyl specificity and consequently, many potential cardiolipin species can exist (PMID: 16226238).

Reactions:
1. NADH + Dihydroxyacetone phosphate + Hydrogen Ion => NAD + Glycerol 3-phosphate; catalysed by Glycerol-3-phosphate dehydrogenase [NAD(+)], cytoplasmic (GPD1)
2. Isotridecanoyl-CoA + Glycerol 3-phosphate => Coenzyme A + LPA(i-13:0/0:0); catalysed by Glycerol-3-phosphate acyltransferase 1, mitochondrial (GPAM)
3. LPA(i-13:0/0:0) + (9Z,11Z)-Octadecadienoyl-CoA => PA(i-13:0/18:2(9Z,11Z)) + Coenzyme A; catalysed by 1-acyl-sn-glycerol-3-phosphate acyltransferase epsilon (AGPAT5)
4. PA(i-13:0/18:2(9Z,11Z)) + Cytidine triphosphate => CDP-DG(i-13:0/18:2(9Z,11Z)) + Pyrophosphate; catalysed by Phosphatidate cytidylyltransferase 2 (CDS2); EC 2.7.7.41
5. CDP-DG(i-13:0/18:2(9Z,11Z)) + Glycerol 3-phosphate => Cytidine monophosphate + PGP(i-13:0/18:2(9Z,11Z)); catalysed by CDP-diacylglycerol--glycerol-3-phosphate 3-phosphatidyltransferase, mitochondrial (PGS1); EC 2.7.8.5
6. Water + PGP(i-13:0/18:2(9Z,11Z)) => PG(i-13:0/18:2(9Z,11Z)) + Phosphate; catalysed by Phosphatidylglycerophosphatase and protein-tyrosine phosphatase 1 (PTPMT1)
7. CDP-DG(i-13:0/i-14:0) + PG(i-13:0/18:2(9Z,11Z)) => Cytidine monophosphate + CL(i-13:0/18:2(9Z,11Z)/i-13:0/i-14:0); catalysed by Cardiolipin synthase (CRLS1)

Linked pathways:
Glycolysis via Dihydroxyacetone phosphate

Proteins:
Phosphatidate cytidylyltransferase 2 (CDS2, O95674); Cardiolipin synthase (CRLS1, Q9UJA2); CDP-diacylglycerol--glycerol-3-phosphate 3-phosphatidyltransferase, mitochondrial (PGS1, Q32NB8); Glycerol-3-phosphate acyltransferase 1, mitochondrial (GPAM, Q9HCL2); Glycerol-3-phosphate dehydrogenase [NAD(+)], cytoplasmic (GPD1, P21695); Phosphatidylglycerophosphatase and protein-tyrosine phosphatase 1 (PTPMT1, Q8WUK0); 1-acyl-sn-glycerol-3-phosphate acyltransferase epsilon (AGPAT5, Q9NUQ2)

Metabolites:
(9Z,11Z)-Octadecadienoyl-CoA; CDP-DG(i-13:0/18:2(9Z,11Z)); CDP-DG(i-13:0/i-14:0); CL(i-13:0/18:2(9Z,11Z)/i-13:0/i-14:0); Coenzyme A; Cytidine monophosphate; Cytidine triphosphate; Dihydroxyacetone phosphate; Glycerol 3-phosphate; Hydrogen Ion; Isotridecanoyl-CoA; LPA(i-13:0/0:0); NAD; NADH; PA(i-13:0/18:2(9Z,11Z)); PG(i-13:0/18:2(9Z,11Z)); PGP(i-13:0/18:2(9Z,11Z)); Phosphate; Pyrophosphate; Water

References:
PMID 16678169, PMID 21173190, PMID 22409430, PMID 18238778, PMID 16460752, PMID 24549054, PMID 7772607, PMID 14702039, PMID 17974005